Model Exported from COBRA Toolbox (emilpaulitz/PCM): MetaCyc:L-citrulline degradation
Organism: an organism or community that the file does not name
6 reactions and 3 genes.

reaction | equation | compartment | EC | gene rule | PMID
R01395_EXP_1: ATP:carbamate phosphotransferase | Adenosine 5-triphosphate + Carbamate + 3.20635 prot_G00336 -> Adenosine 5-diphosphate + H+, proton + Carbamoyl phosphate | chloroplast | 6.3.5.5 | ATZin9_1G36540 | -
R01395_REV_EXP_1: ATP:carbamate phosphotransferase (reversible) | Adenosine 5-diphosphate + H+, proton + Carbamoyl phosphate + 3.20635 prot_G00336 -> Adenosine 5-triphosphate + Carbamate | chloroplast | 6.3.5.5 | ATZin9_1G36540 | -
R01395_EXP_2: ATP:carbamate phosphotransferase | Adenosine 5-triphosphate + Carbamate + 1.25659 prot_G00877 -> Adenosine 5-diphosphate + H+, proton + Carbamoyl phosphate | chloroplast | 6.3.5.5 | ATZin9_3G36680 | -
R01395_REV_EXP_2: ATP:carbamate phosphotransferase (reversible) | Adenosine 5-diphosphate + H+, proton + Carbamoyl phosphate + 1.25659 prot_G00877 -> Adenosine 5-triphosphate + Carbamate | chloroplast | 6.3.5.5 | ATZin9_3G36680 | -
R01398: Carbamoyl-phosphate:L-ornithine carbamoyltransferase | L-Ornithine + Carbamoyl phosphate + 0.0126741 prot_G00208 -> Orthophosphate + L-Citrulline | chloroplast | 2.1.3.3 | ATZin9_1G67130 | -
R01398_REV: Carbamoyl-phosphate:L-ornithine carbamoyltransferase (reversible) | Orthophosphate + L-Citrulline + 0.105617 prot_G00208 -> L-Ornithine + Carbamoyl phosphate | chloroplast | 2.1.3.3 | ATZin9_1G67130 | -